Nitrogen metabolism in Serratia rubidaea
Subsystem of KBase model GCF_001572725.1, a genome-scale metabolic model of Serratia rubidaea. It holds 7 reactions and 10 genes.
The model file names no subsystems; reactions are grouped by the subsystem or pathway that their identifiers have in BiGG, VMH, KEGG or MetaCyc, so a group may be only a fragment of its pathway.

- 3 NADH + 5 H+ + Nitrite → 2 H2O + 3 NAD + NH3 in the cytosol. ammonium-hydroxide:NADP+ oxidoreductase (EC 1.6.6.-, 1.7.1.15, 1.7.1.4), encoded by AXX16_RS11655 and AXX16_RS11660 and AXX16_RS04035 and AXX16_RS04030.
- H+ + H2CO3 ⇌ H2O + CO2 in the cytosol. carbonate hydro-lyase (carbon-dioxide-forming) (EC 4.2.1.1), encoded by AXX16_RS07210 and AXX16_RS10180 and AXX16_RS06765 and AXX16_RS01195.
- NADH + 2 O2 + 2 NO ⇌ NAD + H+ + 2 Nitrate in the cytosol. nitric oxide, NAD(P)H2:oxygen oxidoreductase (EC 1.14.12.17), encoded by AXX16_RS08280.
- NADPH + 2 O2 + 2 NO ⇌ NADP + H+ + 2 Nitrate in the cytosol. nitric oxide, NADPH2:oxygen oxidoreductase (EC 1.14.12.17), encoded by AXX16_RS08280.
- 3 NADPH + 5 H+ + Nitrite → 2 H2O + 3 NADP + NH3 in the cytosol. Nitrite reductase (NAD(P)H) (EC 1.7.1.4), encoded by (AXX16_RS11655 and AXX16_RS04035) or AXX16_RS04030.
- H+ + H2CO3 + Cyanate ⇌ CO2 + Carbamate in the cytosol. Cyanate C-N-lyase (EC 4.2.1.104), encoded by AXX16_RS10175.
- 2 H+ + Carbamate ⇌ CO2 + NH3 in the cytosol. carbamate hydro-lyase (EC 3.5.1.110, 4.2.1.104), encoded by AXX16_RS10175.

Genes: AXX16_RS11655, AXX16_RS11660, AXX16_RS04035, AXX16_RS04030, AXX16_RS10175, AXX16_RS07210, AXX16_RS10180, AXX16_RS06765, AXX16_RS01195, AXX16_RS08280